One subsystem of Recon3_3 (opencobra/COBRA.papers), a genome-scale metabolic model of Homo sapiens: 3 reactions and 4 genes.
The model file names no subsystems; reactions are grouped by the subsystem or pathway that their identifiers have in BiGG, VMH, KEGG or MetaCyc, so a group may be only a fragment of its pathway.

- Uridine-5'-Diphosphate-N-Acetyl-Alpha-D-Glucosamine + Tn Antigen => Uridine Diphosphate + (GalNAc)1 (GlcNAc)1 (Ser/Thr)1 in the Golgi apparatus. Beta-1, 3-Galactosyl-O-Glycosyl-Glycoprotein Beta-1, 6-N-Acetylglucosaminyltransferase (EC 2.4.1.102), encoded by GCNT3 or GCNT4 or GCNT1.
- Uridine-5'-Diphosphate-D-Galactose + (GalNAc)1 (GlcNAc)1 (Ser/Thr)1 => Uridine Diphosphate + (Gal)1 (GalNAc)1 (GlcNAc)1 (Ser/Thr)1 in the Golgi apparatus. HMR 7181 (EC 2.4.1.-), encoded by B4GALT5.
- L-Serine => H2O + Protein-Linked Serine Residue (Glycosaminoglycan Attachment Site) in the cytosol. HMR 7197 (EC 2.6.1.5), no gene assigned.

Genes: GCNT3, GCNT4, GCNT1, B4GALT5

Subsystem: O-glycan metabolism